A KEGG organism pathway
Organism: Frankliniella occidentalis (western flower thrips) (Eukaryotes > Animals > Insects > other Insecta)
Derived from the reference map by orthology, which does not show that the pathway is active here.

## Reaction sequence 1
(1) Glycerone phosphate <=> D-Glyceraldehyde 3-phosphate. D-Glyceraldehyde 3-phosphate <=> Glycerone phosphate (R01015, EC 5.3.1.1). Catalysed by triosephosphate isomerase (TIM): Tpi (113203496).
(2) D-Glyceraldehyde 3-phosphate <=> 3-Phospho-D-glyceroyl phosphate. D-Glyceraldehyde 3-phosphate + Orthophosphate + NAD+ <=> 3-Phospho-D-glyceroyl phosphate + NADH + H+ (R01061, EC 1.2.1.12). Catalysed by glyceraldehyde 3-phosphate dehydrogenase (phosphorylating): 113206897.
(3) 3-Phospho-D-glyceroyl phosphate <=> 3-Phospho-D-glycerate. ATP + 3-Phospho-D-glycerate <=> ADP + 3-Phospho-D-glyceroyl phosphate (R01512, EC 2.7.2.3). Catalysed by phosphoglycerate kinase: Pgk (113211422).
(4) 3-Phospho-D-glycerate <=> 2-Phospho-D-glycerate. 2-Phospho-D-glycerate <=> 3-Phospho-D-glycerate (R01518, EC 5.4.2.11). Catalysed by 2,3-bisphosphoglycerate-dependent phosphoglycerate mutase: 113201696, 113215315.
(5) 2-Phospho-D-glycerate <=> Phosphoenolpyruvate. 2-Phospho-D-glycerate <=> Phosphoenolpyruvate + H2O (R00658, EC 4.2.1.11). Catalysed by enolase 1/2/3: Eno (113211604).
(6) Phosphoenolpyruvate => Pyruvate. ATP + Pyruvate <=> ADP + Phosphoenolpyruvate (R00200, EC 2.7.1.40). Catalysed by pyruvate kinase: 113205339.

## Reaction sequence 2
(1) D-Fructose 6-phosphate + D-Glyceraldehyde 3-phosphate <=> D-Erythrose 4-phosphate + D-Xylulose 5-phosphate (R01067, EC 2.2.1.1). Catalysed by transketolase: 113216888.
(2) D-Erythrose 4-phosphate + D-Fructose 6-phosphate <=> Sedoheptulose 7-phosphate + D-Glyceraldehyde 3-phosphate. Sedoheptulose 7-phosphate + D-Glyceraldehyde 3-phosphate <=> D-Erythrose 4-phosphate + D-Fructose 6-phosphate (R08575, EC 2.2.1.2). Catalysed by transaldolase: Taldo (113213512).
(3) Sedoheptulose 7-phosphate + D-Glyceraldehyde 3-phosphate <=> D-Ribose 5-phosphate + D-Xylulose 5-phosphate (R01641, EC 2.2.1.1). Catalysed by transketolase: 113216888.
(4) D-Xylulose 5-phosphate <=> D-Ribulose 5-phosphate. D-Ribulose 5-phosphate <=> D-Xylulose 5-phosphate (R01529, EC 5.1.3.1). Catalysed by ribulose-phosphate 3-epimerase: Rpe (113208864).
(5) D-Ribulose 5-phosphate <=> D-Ribose 5-phosphate. D-Ribose 5-phosphate <=> D-Ribulose 5-phosphate (R01056, EC 5.3.1.6). Catalysed by ribose 5-phosphate isomerase A: Rpi (113202506).

## Reaction sequence 3
(1) Oxaloacetate + Acetyl-CoA => Citrate. Citrate + CoA <=> Acetyl-CoA + H2O + Oxaloacetate (R00351, EC 2.3.3.1). Catalysed by citrate synthase: kdn (113204726).
(2) Citrate => Isocitrate. Citrate <=> cis-Aconitate + H2O (R01325, EC 4.2.1.3). Catalysed by aconitate hydratase: 113203645. Then: Isocitrate <=> cis-Aconitate + H2O (R01900, EC 4.2.1.3). Catalysed by aconitate hydratase: 113203645. Alternatively: Citrate <=> Isocitrate (R01324, EC 4.2.1.3). Catalysed by aconitate hydratase: 113203645.
(3) Isocitrate => 2-Oxoglutarate. Isocitrate + NADP+ <=> Oxalosuccinate + NADPH + H+ (R01899, EC 1.1.1.42). Catalysed by isocitrate dehydrogenase: Idh (113202450). Then: Oxalosuccinate <=> 2-Oxoglutarate + CO2 (R00268, EC 1.1.1.42). Catalysed by isocitrate dehydrogenase: Idh. Alternatively: Isocitrate + NADP+ <=> 2-Oxoglutarate + CO2 + NADPH + H+ (R00267, EC 1.1.1.42). Catalysed by isocitrate dehydrogenase: Idh. Alternatively: Isocitrate + NAD+ <=> 2-Oxoglutarate + CO2 + NADH + H+ (R00709, EC 1.1.1.41). Catalysed by isocitrate dehydrogenase (NAD+): 113206462, Idh3a (113206934).

## Reaction sequence 4
(1) 3-Phospho-D-glycerate <=> 3-Phosphonooxypyruvate. 3-Phospho-D-glycerate + NAD+ <=> 3-Phosphonooxypyruvate + NADH + H+ (R01513, EC 1.1.1.95). Catalysed by D-3-phosphoglycerate dehydrogenase / 2-oxoglutarate reductase: 113214055.
(2) 3-Phosphonooxypyruvate <=> O-Phospho-L-serine. O-Phospho-L-serine + 2-Oxoglutarate <=> 3-Phosphonooxypyruvate + L-Glutamate (R04173, EC 2.6.1.52). Catalysed by phosphoserine aminotransferase: 113205340.
(3) O-Phospho-L-serine => L-Serine. O-Phospho-L-serine + H2O <=> L-Serine + Orthophosphate (R00582, EC 3.1.3.3). Catalysed by phosphoserine phosphatase: aay (113214949).

## Reaction sequence 5 (genes listed for only part of it)
(1) L-Glutamate => L-Glutamyl 5-phosphate. ATP + L-Glutamate <=> ADP + L-Glutamyl 5-phosphate (R00239, EC 2.7.2.11). Catalysed by delta-1-pyrroline-5-carboxylate synthetase: P5CS (113217263).
(2) L-Glutamyl 5-phosphate => L-Glutamate 5-semialdehyde. L-Glutamate 5-semialdehyde + Orthophosphate + NADP+ <=> L-Glutamyl 5-phosphate + NADPH + H+ (R03313, EC 1.2.1.41). Catalysed by delta-1-pyrroline-5-carboxylate synthetase: P5CS.
(3) L-Glutamate 5-semialdehyde => (S)-1-Pyrroline-5-carboxylate. L-Glutamate 5-semialdehyde <=> (S)-1-Pyrroline-5-carboxylate + H2O (R03314). Non-enzymatic.
(4) (S)-1-Pyrroline-5-carboxylate => L-Proline. Reaction R01251. No gene is listed for this step.

## Further reactions
3-Methyl-2-oxobutanoic acid <=> L-Valine. L-Valine + 2-Oxoglutarate <=> 3-Methyl-2-oxobutanoic acid + L-Glutamate (R01214, EC 2.6.1.42). Catalysed by branched-chain amino acid aminotransferase: Bcat (113206114).
(S)-3-Methyl-2-oxopentanoic acid <=> L-Isoleucine. L-Isoleucine + 2-Oxoglutarate <=> (S)-3-Methyl-2-oxopentanoic acid + L-Glutamate (R02199, EC 2.6.1.42). Catalysed by branched-chain amino acid aminotransferase: Bcat.
L-Threonine => 2-Oxobutanoate. L-Threonine <=> 2-Oxobutanoate + Ammonia (R00996, EC 4.3.1.19). Catalysed by threonine dehydratase: 113213026.
L-Cystathionine => L-Cysteine. L-Cystathionine + H2O <=> L-Cysteine + Ammonia + 2-Oxobutanoate (R01001, EC 4.4.1.1). Catalysed by cystathionine gamma-lyase: 113203847.
N-Acetylornithine => L-Ornithine. N-Acetylornithine + H2O <=> Acetate + L-Ornithine (R00669, EC 3.5.1.14). Catalysed by aminoacylase: 113214887.
Carbamoyl phosphate + L-Ornithine => L-Citrulline. Carbamoyl phosphate + L-Ornithine <=> Orthophosphate + L-Citrulline (R01398, EC 2.1.3.3). Catalysed by ornithine carbamoyltransferase: 113203376.
L-Arginine => L-Ornithine + Urea. L-Arginine + H2O <=> L-Ornithine + Urea (R00551, EC 3.5.3.1). Catalysed by arginase: 113218467.
D-Fructose 6-phosphate <=> D-Fructose 1,6-bisphosphate. ATP + D-Fructose 6-phosphate <=> ADP + D-Fructose 1,6-bisphosphate (R00756, EC 2.7.1.11). Catalysed by 6-phosphofructokinase 1: Pfk (113217647).
D-Fructose 1,6-bisphosphate <=> D-Glyceraldehyde 3-phosphate. D-Fructose 1,6-bisphosphate <=> Glycerone phosphate + D-Glyceraldehyde 3-phosphate (R01068, EC 4.1.2.13). Catalysed by fructose-bisphosphate aldolase, class I: 113205804, Ald1 (113208513).
Phenylpyruvate => L-Phenylalanine. L-Phenylalanine + 2-Oxoglutarate <=> Phenylpyruvate + L-Glutamate (R00694, EC 2.6.1.1). Catalysed by aspartate aminotransferase, cytoplasmic: Got1 (113203372); aspartate aminotransferase, mitochondrial: Got2 (113209332).
3-(4-Hydroxyphenyl)pyruvate => L-Tyrosine. L-Tyrosine + 2-Oxoglutarate <=> 3-(4-Hydroxyphenyl)pyruvate + L-Glutamate (R00734, EC 2.6.1.1). Catalysed by aspartate aminotransferase, cytoplasmic: Got1; aspartate aminotransferase, mitochondrial: Got2.
D-Ribose 5-phosphate => 5-Phospho-alpha-D-ribose 1-diphosphate. ATP + D-Ribose 5-phosphate <=> AMP + 5-Phospho-alpha-D-ribose 1-diphosphate (R01049, EC 2.7.6.1). Catalysed by ribose-phosphate pyrophosphokinase: Prps (113209888).
Pyruvate => Oxaloacetate. ATP + Pyruvate + HCO3- <=> ADP + Orthophosphate + Oxaloacetate (R00344, EC 6.4.1.1). Catalysed by pyruvate carboxylase: PCB (113202510).
L-Aspartate <=> Oxaloacetate. L-Aspartate + 2-Oxoglutarate <=> Oxaloacetate + L-Glutamate (R00355, EC 2.6.1.1). Catalysed by aspartate aminotransferase, cytoplasmic: Got1; aspartate aminotransferase, mitochondrial: Got2.
L-Aspartate => L-Asparagine. ATP + L-Aspartate + L-Glutamine + H2O <=> AMP + Diphosphate + L-Asparagine + L-Glutamate (R00578, EC 6.3.5.4). Catalysed by asparagine synthase (glutamine-hydrolysing): AsnS (113217942).
L-Glutamate => L-Glutamine. ATP + L-Glutamate + Ammonia <=> ADP + Orthophosphate + L-Glutamine (R00253, EC 6.3.1.2). Catalysed by glutamine synthetase: Gs2 (113218024).
L-Threonine <=> Glycine. L-Threonine <=> Glycine + Acetaldehyde (R00751, EC 4.1.2.48). Catalysed by threonine aldolase: 113205372.
L-Serine => Pyruvate. L-Serine <=> Pyruvate + Ammonia (R00220, EC 4.3.1.19). Catalysed by threonine dehydratase: 113213026.
2-Oxoglutarate <=> L-Glutamate. L-Alanine + 2-Oxoglutarate <=> Pyruvate + L-Glutamate (R00258, EC 2.6.1.2). Catalysed by alanine transaminase: 113203481.
L-Phenylalanine => L-Tyrosine. Tetrahydrobiopterin + L-Phenylalanine + Oxygen <=> Dihydrobiopterin + L-Tyrosine + H2O (R01795, EC 1.14.16.1). Catalysed by phenylalanine-4-hydroxylase: 113203845.
L-Leucine <=> 4-Methyl-2-oxopentanoate. L-Leucine + 2-Oxoglutarate <=> 4-Methyl-2-oxopentanoate + L-Glutamate (R01090, EC 2.6.1.42). Catalysed by branched-chain amino acid aminotransferase: Bcat.

## Other genes on the map
113206005: uncharacterized protein LOC113206005 [K00264; EC 1.4.1.14]

Name of this pathway: Biosynthesis of amino acids - Frankliniella occidentalis (western flower thrips)
KEGG pathway foc01230
Class: Pathway map

## Modules complete in this genome
Serine biosynthesis, glycerate-3P => serine (M00020)
Citrate cycle, first carbon oxidation, oxaloacetate => 2-oxoglutarate (M00010)
Glycolysis, core module involving three-carbon compounds (M00002)
PRPP biosynthesis, ribose-5P => PRPP (M00005)
Pentose phosphate pathway, non-oxidative phase, fructose-6P => ribose-5P (M00007)
Proline biosynthesis, glutamate => proline (M00015)
